lipid IVA biosynthesis (P. putida) in Gemmata massiliana
Subsystem of Gemmata_massiliana (AuReMe/HoloInteract), a genome-scale metabolic model of Gemmata massiliana. It holds 6 reactions and 7 genes.

1. acyl-ACP--UDP-N-acetylglucosamine O-acyltransferase
   UDP-N-acetyl-α-D-glucosamine + a (3R)-3-hydroxydecanoyl-[acp] → UDP-3-O-[(3R)-3-hydroxydecanoyl]-N-acetyl-α-D-glucosamine + a soluble [acyl-carrier protein]  (cytosol)
   Genes: SOIL9_RS02540

2. UDP-3-O-acyl-N-acetylglucosamine deacetylase
   UDP-3-O-[(3R)-3-hydroxydecanoyl]-N-acetyl-α-D-glucosamine + H2O → UDP-3-O-[(3R)-3-hydroxydecanoyl]-α-D-glucosamine + acetate  (cytosol)
   Genes: SOIL9_RS29655

3. UDP-3-O-(3-hydroxymyristoyl)glucosamine N-acyltransferase
   a (3R)-3-hydroxydodecanoyl-[acp] + UDP-3-O-[(3R)-3-hydroxydecanoyl]-α-D-glucosamine → UDP-2-N-[(3R)-3-hydroxydodecanoyl]-3-O-[(3R)-3-hydroxydecanoyl]-α-D-glucosamine + a soluble [acyl-carrier protein] + H+  (cytosol)
   Genes: SOIL9_RS20965

4. lipid-A-disaccharide synthase
   lipid X (P. putida) + UDP-2-N-[(3R)-3-hydroxydodecanoyl]-3-O-[(3R)-3-hydroxydecanoyl]-α-D-glucosamine → lipid A disaccharide (P. putida) + UDP + H+  (cytosol)
   Genes: SOIL9_RS25295

5. tetraacyldisaccharide 4'-kinase
   lipid A disaccharide (P. putida) + ATP → lipid IVA (P. putida) + ADP + H+  (cytosol)
   Genes: SOIL9_RS30580

6. UDP-2,3-diacylglucosamine diphosphatase
   UDP-2-N-[(3R)-3-hydroxydodecanoyl]-3-O-[(3R)-3-hydroxydecanoyl]-α-D-glucosamine + H2O → lipid X (P. putida) + UMP + 2 H+  (cytosol)
   Genes: (SOIL9_RS20765) or (SOIL9_RS20960)